Cardiolipin Biosynthesis CL(18:0/22:6(4Z,7Z,10Z,13Z,16Z,19Z)/22:6(4Z,7Z,10Z,13Z,16Z,19Z)/18:1(9Z)) (SMP0078608, PW079624)

Organism: Bos taurus
Category: Metabolic

Description:
Cardiolipin (CL) is an important component of the inner mitochondrial membrane where it constitutes about 20% of the total lipid composition. It is essential for the optimal function of numerous enzymes that are involved in mitochondrial energy metabolism. (Wikipedia) Cardiolipin biosynthesis occurs mainly in the mitochondria, but there also exists an alternative synthesis route for CDP-diacylglycerol that takes place in the endoplasmic reticulum. This second route may supplement this pathway. All membrane-localized enzymes are coloured dark green in the image. First, dihydroxyacetone phosphate (or glycerone phosphate) from glycolysis is used by the cytosolic enzyme glycerol-3-phosphate dehydrogenase [NAD(+)] to synthesize sn-glycerol 3-phosphate. Second, the mitochondrial outer membrane enzyme glycerol-3-phosphate acyltransferase esterifies an acyl-group to the sn-1 position of sn-glycerol 3-phosphate to form 1-acyl-sn-glycerol 3-phosphate (lysophosphatidic acid or LPA). Third, the enzyme 1-acyl-sn-glycerol-3-phosphate acyltransferase converts LPA into phosphatidic acid (PA or 1,2-diacyl-sn-glycerol 3-phosphate) by esterifying an acyl-group to the sn-2 position of the glycerol backbone. PA is then transferred to the inner mitochondrial membrane to continue cardiolipin synthesis. Fourth, magnesium-dependent phosphatidate cytidylyltransferase catalyzes the conversion of PA into CDP-diacylglycerol. Fifth, CDP-diacylglycerol--glycerol-3-phosphate 3-phosphatidyltransferase synthesizes phosphatidylglycerophosphate (PGP). Sixth, phosphatidylglycerophosphatase and protein-tyrosine phosphatase dephosphorylates PGP to form phosphatidylglycerol (PG). Last, cardiolipin synthase catalyzes the synthesis of cardiolipin by transferring a phosphatidyl group from a second CDP-diacylglycerol to PG. It requires a divalent metal cation cofactor.

Reactions:
1. NADH + Dihydroxyacetone phosphate + Hydrogen Ion => NAD + Glycerol 3-phosphate; catalysed by Glycerol-3-phosphate dehydrogenase [NAD(+)], cytoplasmic (GPD1)
2. Stearoyl-CoA + Glycerol 3-phosphate => Coenzyme A + LPA(18:0/0:0); catalysed by Dihydroxyacetone phosphate acyltransferase (GNPAT)
3. Docosahexaenoyl-CoA + LPA(18:0/0:0) => Coenzyme A + PA(18:0/22:6(4Z,7Z,10Z,13Z,16Z,19Z)); catalysed by 1-acyl-sn-glycerol-3-phosphate acyltransferase delta (AGPAT4)
4. Transport: PA(18:0/22:6(4Z,7Z,10Z,13Z,16Z,19Z)) [Mitochondrial Outer Membrane] => PA(18:0/22:6(4Z,7Z,10Z,13Z,16Z,19Z)) [Mitochondrial Inner Membrane]
5. Cytidine triphosphate + PA(18:0/22:6(4Z,7Z,10Z,13Z,16Z,19Z)) => CDP-DG(18:0/22:6(4Z,7Z,10Z,13Z,16Z,19Z)) + Pyrophosphate; catalysed by Phosphatidate cytidylyltransferase 2 (CDS2); EC 2.7.7.41
6. CDP-DG(18:0/22:6(4Z,7Z,10Z,13Z,16Z,19Z)) + Glycerol 3-phosphate => Cytidine monophosphate + PGP(18:0/22:6(4Z,7Z,10Z,13Z,16Z,19Z)); catalysed by CDP-diacylglycerol--glycerol-3-phosphate 3-phosphatidyltransferase, mitochondrial (PGS1); EC 2.7.8.5
7. Water + PGP(18:0/22:6(4Z,7Z,10Z,13Z,16Z,19Z)) => PG(18:0/22:6(4Z,7Z,10Z,13Z,16Z,19Z)) + Phosphate; catalysed by Protein tyrosine phosphatase, mitochondrial 1 (PTPMT1)
8. CDP-DG(22:6(4Z,7Z,10Z,13Z,16Z,19Z)/18:1(9Z)) + PG(18:0/22:6(4Z,7Z,10Z,13Z,16Z,19Z)) => Cytidine monophosphate + CL(18:0/22:6(4Z,7Z,10Z,13Z,16Z,19Z)/22:6(4Z,7Z,10Z,13Z,16Z,19Z)/18:1(9Z)); catalysed by CRLS1 protein (CRLS1)

Linked pathways:
Glycolysis via Dihydroxyacetone phosphate

Proteins:
Glycerol-3-phosphate dehydrogenase [NAD(+)], cytoplasmic (GPD1, Q5EA88); Phosphatidate cytidylyltransferase 2 (CDS2, A0JNC1); Dihydroxyacetone phosphate acyltransferase (GNPAT, A4IF87); CDP-diacylglycerol--glycerol-3-phosphate 3-phosphatidyltransferase, mitochondrial (PGS1, Q2KJ28); CRLS1 protein (CRLS1, A5PJS7); Protein tyrosine phosphatase, mitochondrial 1 (PTPMT1, Q2NKZ7); 1-acyl-sn-glycerol-3-phosphate acyltransferase delta (AGPAT4, Q5E9R2)

Metabolites:
CDP-DG(18:0/22:6(4Z,7Z,10Z,13Z,16Z,19Z)); CDP-DG(22:6(4Z,7Z,10Z,13Z,16Z,19Z)/18:1(9Z)); CL(18:0/22:6(4Z,7Z,10Z,13Z,16Z,19Z)/22:6(4Z,7Z,10Z,13Z,16Z,19Z)/18:1(9Z)); Coenzyme A; Cytidine monophosphate; Cytidine triphosphate; Dihydroxyacetone phosphate; Docosahexaenoyl-CoA; Glycerol 3-phosphate; Hydrogen Ion; LPA(18:0/0:0); NAD; NADH; PA(18:0/22:6(4Z,7Z,10Z,13Z,16Z,19Z)); PG(18:0/22:6(4Z,7Z,10Z,13Z,16Z,19Z)); PGP(18:0/22:6(4Z,7Z,10Z,13Z,16Z,19Z)); Phosphate; Pyrophosphate; Stearoyl-CoA; Water